A KEGG organism pathway
Organism: Klebsiella pneumoniae subsp. pneumoniae KPNIH10 (Prokaryotes > Bacteria > Enterobacteria > Klebsiella)
Derived from the reference map by orthology, which does not show that the pathway is active here.

Reactions
- L-Aspartate => 4-Phospho-L-aspartate. ATP + L-Aspartate <=> ADP + 4-Phospho-L-aspartate (R00480, EC 2.7.2.4). Catalysed by aspartate kinase: KPNIH10_01340; bifunctional aspartokinase / homoserine dehydrogenase 1: thrA (KPNIH10_03625); bifunctional aspartokinase / homoserine dehydrogenase 2: metL (KPNIH10_00445).
- Sulfate => Adenylyl sulfate. ATP + Sulfate <=> Diphosphate + Adenylyl sulfate (R00529, EC 2.7.7.4). Catalysed by sulfate adenylyltransferase subunit 1: cysN (KPNIH10_20860); sulfate adenylyltransferase subunit 2: KPNIH10_20865.
- Pyruvate + L-Aspartate 4-semialdehyde => (2S,4S)-4-Hydroxy-2,3,4,5-tetrahydrodipicolinate. L-Aspartate 4-semialdehyde + Pyruvate <=> (2S,4S)-4-Hydroxy-2,3,4,5-tetrahydrodipicolinate + H2O (R10147, EC 4.3.3.7). Catalysed by 4-hydroxy-tetrahydrodipicolinate synthase: KPNIH10_12735, KPNIH10_16800, KPNIH10_18950.
- (2S,4S)-4-Hydroxy-2,3,4,5-tetrahydrodipicolinate => 2,3,4,5-Tetrahydrodipicolinate. 2,3,4,5-Tetrahydrodipicolinate + NAD+ + H2O <=> (2S,4S)-4-Hydroxy-2,3,4,5-tetrahydrodipicolinate + NADH + H+ (R04198, EC 1.17.1.8). Catalysed by 4-hydroxy-tetrahydrodipicolinate reductase: KPNIH10_03810.
- (2S,4S)-4-Hydroxy-2,3,4,5-tetrahydrodipicolinate => 2,3,4,5-Tetrahydrodipicolinate. 2,3,4,5-Tetrahydrodipicolinate + NADP+ + H2O <=> (2S,4S)-4-Hydroxy-2,3,4,5-tetrahydrodipicolinate + NADPH + H+ (R04199, EC 1.17.1.8). Catalysed by 4-hydroxy-tetrahydrodipicolinate reductase: KPNIH10_03810.

Other genes on the map
- KPNIH10_13525: aspartate-semialdehyde dehydrogenase [K00133; EC 1.2.1.11]
- KPNIH10_24655: aspartate-semialdehyde dehydrogenase [K00133; EC 1.2.1.11]

This pathway is Monobactam biosynthesis - Klebsiella pneumoniae subsp. pneumoniae KPNIH10.
KEGG pathway kpc00261
Class: Metabolism > Biosynthesis of other secondary metabolites
